837.83 (emmamglass/PATHGENN): Glycolysis / Gluconeogenesis
Organism: Porphyromonas gingivalis
18 reactions and 23 genes.
The model file names no subsystems; reactions are grouped by the subsystem or pathway that their identifiers have in BiGG, VMH, KEGG or MetaCyc, so a group may be only a fragment of its pathway.
Gene identifiers with a prefix, such as myl:C3E77_01360, appear to be sequence matches in KEGG and can belong to other species.

1. ATP:alpha-D-glucose 6-phosphotransferase (rxn38359_c), EC 2.7.1.1, 2.7.1.2
   ALPHA-D-GLUCOSE + ATP ⇌ 6-O-phosphonato-alpha-D-glucopyranose + ADP + H+  (cytosol)
   Genes: myl:C3E77_01360 or pgt:PGTDC60_0564

2. RXN-6182 (rxn38399_c), EC 5.3.1.9
   6-O-phosphonato-alpha-D-glucopyranose ⇌ 6-O-phosphonato-beta-D-fructofuranose  (cytosol)
   Genes: pgi:PG_1368

3. D-fructose 1,6-diphosphatase (rxn30665_c), EC 3.1.3.11
   H2O + 1,6-di-O-phosphonato-beta-D-fructofuranose ⇌ Phosphate + 6-O-phosphonato-beta-D-fructofuranose  (cytosol)
   Genes: pgn:PGN_0816

4. Phosphoglucomutase (rxn33867_c), EC 5.4.2.2, 5.4.2.5
   Glucose-1-phosphate ⇌ D-glucose-6-phosphate  (cytosol)
   Genes: pgt:PGTDC60_0283 or salx:SALLE_v1c03860

5. Glucose-6-Phosphate Isomerase (rxn34220_c), EC 5.1.3.15, 5.3.1.9
   D-glucose-6-phosphate ⇌ beta-D-Glucose 6-phosphate  (cytosol)
   Genes: pgi:PG_1368

6. Glucokinase (rxn33404_c), EC 2.7.1.1, 2.7.1.2
   beta-D-Glucose + ATP ⇌ beta-D-Glucose 6-phosphate + ADP + H+  (cytosol)
   Genes: myl:C3E77_01360 or pgt:PGTDC60_0564

7. Glucose-6-Phosphate Isomerase (rxn33486_c), EC 5.3.1.9
   beta-D-Glucose 6-phosphate ⇌ D-fructose-6-phosphate  (cytosol)
   Genes: pgi:PG_1368

8. Aldose 1-epimerase (rxn34185_c), EC 5.1.3.3
   D-Glucose ⇌ beta-D-Glucose  (cytosol)
   Genes: pgi:PG_1632

9. ATP:oxaloacetate carboxy-lyase (transphosphorylating) (rxn35519_c), EC 4.1.1.49
   Oxaloacetate + ATP ⇌ ADP + CO2 + Phosphoenolpyruvate  (cytosol)
   Genes: pgi:PG_1676

10. 14-3-2-protein (rxn37953_c), EC 4.2.1.11
   2-Phospho-D-glycerate ⇌ H2O + Phosphoenolpyruvate  (cytosol)
   Genes: pgi:PG_1824

11. 3-PGK (rxn38257_c), EC 2.7.2.3
   3-Phosphoglycerate + ATP ⇌ 1,3-Bisphospho-D-glycerate + ADP  (cytosol)
   Genes: pgi:PG_1677

12. 3-phosphoglyceraldehyde dehydrogenase (rxn38113_c), EC 1.2.1.12, 1.2.1.59
   NAD + Phosphate + Glyceraldehyde3-phosphate ⇌ NADH + H+ + 1,3-Bisphospho-D-glycerate  (cytosol)
   Genes: pgi:PG_2124

13. pyruvate synthase (rxn35453_c), EC 1.2.7.-, 1.2.7.1
   CoA + Pyruvate + 2 Oxidizedferredoxin ⇌ Acetyl-CoA + CO2 + H+ + 2 Reducedferredoxin  (cytosol)
   Genes: pgt:PGTDC60_0081 or pgt:PGTDC60_1550 or pbf:CFX0092_A0464 or pgi:PG_0429 or pgn:PGN_1753 or pgi:PG_0548

14. Acetate--Coa Ligase (Adp-Forming) (rxn31758_c), EC 6.2.1.13
   ATP + CoA + Acetate ⇌ ADP + Phosphate + Acetyl-CoA  (cytosol)
   Genes: tsi:TSIB_0147

15. 2-Phospho-D-glycerate 2,3-phosphomutase (rxn35234_c), EC 5.4.2.1, 5.4.2.11, 5.4.2.12
   3-Phosphoglycerate ⇌ 2-Phospho-D-glycerate  (cytosol)
   Genes: pgi:PG_0130

16. 1,6-Diphosphofructose aldolase (rxn38097_c), EC 4.1.2.13
   1,6-di-O-phosphonato-beta-D-fructofuranose ⇌ Glycerone-phosphate + Glyceraldehyde3-phosphate  (cytosol)
   Genes: pgi:PG_1755

17. Triosephosphate Isomerase (rxn33035_c), EC 5.3.1.1
   Glyceraldehyde3-phosphate ⇌ Glycerone-phosphate  (cytosol)
   Genes: peo:AS203_08950 or pgi:PG_0623

18. Enzyme N6-(Dihydrolipoyl)Lysine:Nad+ Oxidoreductase; Dihydrolipoyl Dehydrogenase (rxn31329_c), EC 1.8.1.4
   Dihydrolipoamide-E + NAD ⇌ Enzyme N6-(lipoyl)lysine + NADH + H+  (cytosol)
   Genes: pgi:PG_0802